Cardiolipin Biosynthesis CL(11:0/12:0/13:0/i-24:0) (PW184728)

Organism: Homo sapiens
Category: Metabolic

Description
Cardiolipin (CL) is an important component of the inner mitochondrial membrane where it constitutes about 20% of the total lipid composition. It is essential for the optimal function of numerous enzymes that are involved in mitochondrial energy metabolism (Wikipedia). Cardiolipin biosynthesis occurs mainly in the mitochondria, but there also exists an alternative synthesis route for CDP-diacylglycerol that takes place in the endoplasmic reticulum. This second route may supplement this pathway. All membrane-localized enzymes are coloured dark green in the image. First, dihydroxyacetone phosphate (or glycerone phosphate) from glycolysis is used by the cytosolic enzyme glycerol-3-phosphate dehydrogenase [NAD(+)] to synthesize sn-glycerol 3-phosphate. Second, the mitochondrial outer membrane enzyme glycerol-3-phosphate acyltransferase esterifies an acyl-group to the sn-1 position of sn-glycerol 3-phosphate to form 1-acyl-sn-glycerol 3-phosphate (lysophosphatidic acid or LPA). Third, the enzyme 1-acyl-sn-glycerol-3-phosphate acyltransferase converts LPA into phosphatidic acid (PA or 1,2-diacyl-sn-glycerol 3-phosphate) by esterifying an acyl-group to the sn-2 position of the glycerol backbone. PA is then transferred to the inner mitochondrial membrane to continue cardiolipin synthesis. Fourth, magnesium-dependent phosphatidate cytidylyltransferase catalyzes the conversion of PA into CDP-diacylglycerol. Fifth, CDP-diacylglycerol--glycerol-3-phosphate 3-phosphatidyltransferase synthesizes phosphatidylglycerophosphate (PGP). Sixth, phosphatidylglycerophosphatase and protein-tyrosine phosphatase dephosphorylates PGP to form phosphatidylglycerol (PG). Last, cardiolipin synthase catalyzes the synthesis of cardiolipin by transferring a phosphatidyl group from a second CDP-diacylglycerol to PG. It requires a divalent metal cation cofactor.

Proteins
Glycerol-3-phosphate dehydrogenase [NAD(+)], cytoplasmic (GPD1, P21695); 1-Acyl-sn-glycerol-3-phosphate acyltransferase epsilon (AGPAT5, Q9NUQ2); Phosphatidate cytidylyltransferase 2 (CDS2, O95674); CDP-diacylglycerol--glycerol-3-phosphate 3-phosphatidyltransferase, mitochondrial (PGS1, Q32NB8); Phosphatidylglycerophosphatase and protein-tyrosine phosphatase 1 (PTPMT1, Q8WUK0); Cardiolipin synthase (CRLS1, Q9UJA2); Glycerol-3-phosphate acyltransferase

Genes in the diagram
GPAM

Metabolites
Coenzyme A; Cytidine monophosphate; Cytidine triphosphate; Dihydroxyacetone phosphate; Glycerol 3-phosphate; Hydrogen Ion; Lauroyl-CoA; NAD; NADH; PG(16:0/16:0); Phosphate; Pyrophosphate; Undecanoyl-CoA; Water

Reactions among these elements
1. Dihydroxyacetone phosphate + NADH => Glycerol 3-phosphate + NAD; enzyme: Glycerol-3-phosphate dehydrogenase [NAD(+)], cytoplasmic (GPD1)

References
PMID 16678169, PMID 21173190, PMID 22409430, PMID 18238778, PMID 16460752